# Metabolic pathways - Pseudomonas putida DLL-E4 (part 7 of 10)
KEGG pathway ppud01100
Organism: Pseudomonas putida DLL-E4 (Prokaryotes > Bacteria > other Gammaproteobacteria > Pseudomonas)
Derived from the reference map by orthology, which does not show that the pathway is active here.

Further reactions:
- 1-Acyl-sn-glycerol 3-phosphate <=> Phosphatidate. Phosphatidate + CoA <=> 1-Acyl-sn-glycerol 3-phosphate + Acyl-CoA (R02241, EC 2.3.1.51). Catalysed by 1-acyl-sn-glycerol-3-phosphate acyltransferase: DW66_0033, DW66_1772.
- (S)-1-Pyrroline-5-carboxylate <=> L-Proline. L-Proline + NAD+ <=> (S)-1-Pyrroline-5-carboxylate + NADH + H+ (R01248, EC 1.5.1.2). Catalysed by pyrroline-5-carboxylate reductase: DW66_5332.
- N6-Hydroxy-L-lysine <=> N6-Acetyl-N6-hydroxy-L-lysine. Acetyl-CoA + N6-Hydroxy-L-lysine <=> CoA + N6-Acetyl-N6-hydroxy-L-lysine (R03168, EC 2.3.1.102). Catalysed by acetyl CoA:N6-hydroxylysine acetyl transferase: DW66_4076.
- alpha-Carotene <=> Zeinoxanthin. alpha-Carotene + 2 Reduced ferredoxin + H+ + Oxygen <=> Zeinoxanthin + 2 Oxidized ferredoxin + H2O (R07530, EC 1.14.15.24). Catalysed by beta-carotene 3-hydroxylase: DW66_2991.
- Canthaxanthin <=> Phoenicoxanthin. Canthaxanthin + 2 Reduced ferredoxin + H+ + Oxygen <=> Phoenicoxanthin + 2 Oxidized ferredoxin + H2O (R07568, EC 1.14.15.24). Catalysed by beta-carotene 3-hydroxylase: DW66_2991.
- Phoenicoxanthin <=> Astaxanthin. Phoenicoxanthin + 2 Reduced ferredoxin + H+ + Oxygen <=> Astaxanthin + 2 Oxidized ferredoxin + H2O (R07572, EC 1.14.15.24). Catalysed by beta-carotene 3-hydroxylase: DW66_2991.
- Prephenate <=> 3-(4-Hydroxyphenyl)pyruvate. Prephenate + NAD+ <=> 3-(4-Hydroxyphenyl)pyruvate + CO2 + NADH + H+ (R01728, EC 1.3.1.12). Catalysed by cyclohexadieny/prephenate dehydrogenase / 3-phosphoshikimate 1-carboxyvinyltransferase: DW66_1700.
- 4-Aminobutanoate <=> Succinate semialdehyde. 4-Aminobutanoate + 2-Oxoglutarate <=> Succinate semialdehyde + L-Glutamate (R01648, EC 2.6.1.19). Catalysed by 5-aminovalerate/4-aminobutyrate aminotransferase: DW66_0215.
- Succinate semialdehyde <=> Succinate. Succinate semialdehyde + NAD+ + H2O <=> Succinate + NADH + H+ (R00713, EC 1.2.1.16, 1.2.1.24). Catalysed by succinate-semialdehyde dehydrogenase / glutarate-semialdehyde dehydrogenase: DW66_0214; succinate-semialdehyde dehydrogenase: DW66_3034.
- Succinate semialdehyde <=> Succinate. Succinate semialdehyde + NADP+ + H2O <=> Succinate + NADPH + H+ (R00714, EC 1.2.1.16, 1.2.1.79). Catalysed by succinate-semialdehyde dehydrogenase / glutarate-semialdehyde dehydrogenase: DW66_0214; succinate-semialdehyde dehydrogenase: DW66_3034.
- L-Ornithine <=> D-Ornithine (R00672, EC 5.1.1.10). Catalysed by amino-acid racemase: DW66_3461.
- L-Arogenate <=> L-Phenylalanine. L-Arogenate <=> L-Phenylalanine + H2O + CO2 (R00691, EC 4.2.1.51). Catalysed by chorismate mutase / prephenate dehydratase: DW66_1699.
- L-Ornithine <=> Putrescine. L-Ornithine <=> Putrescine + CO2 (R00670, EC 4.1.1.17). Catalysed by ornithine decarboxylase: DW66_0894, DW66_2226.
- Nitrite <=> Ammonia. Ammonia + 3 NAD+ + 2 H2O <=> Nitrite + 3 NADH + 3 H+ (R00787, EC 1.7.1.15). Catalysed by nitrite reductase (NADH) large subunit: DW66_1280, DW66_1640; nitrite reductase (NADH) small subunit: DW66_1281, DW66_1641.
- D-Arginine <=> 5-Guanidino-2-oxopentanoate. D-Arginine + Acceptor + H2O <=> 5-Guanidino-2-oxopentanoate + Ammonia + Reduced acceptor (R11018, EC 1.4.99.6). Catalysed by D-arginine dehydrogenase: DW66_2104.
- Thiosulfate <=> Tetrathionate. 2 Thiosulfate + 2 Ferricytochrome c <=> Tetrathionate + 2 Ferrocytochrome c (R00029, EC 1.8.2.2). Catalysed by thiosulfate dehydrogenase: DW66_3733.
- UDP-N-acetyl-alpha-D-glucosamine <=> UDP-N-acetyl-D-mannosamine (R00420, EC 5.1.3.14). Catalysed by UDP-N-acetylglucosamine 2-epimerase (non-hydrolysing): DW66_1734.
- Hexadecanoic acid <=> Palmitoyl-CoA. ATP + Hexadecanoic acid + CoA <=> AMP + Palmitoyl-CoA + Diphosphate (R01280, EC 6.2.1.3). Catalysed by long-chain-fatty-acid---CoA ligase: DW66_4333, DW66_4334.
- Ubiquinone + NADH + H+ => Ubiquinol + NAD+. Ubiquinone + NADH + H+ + 4 H+ <=> Ubiquinol + NAD+ + 4 H+ (R11945, EC 7.1.1.2). Catalysed by NADH-quinone oxidoreductase subunit A: DW66_3962; NADH-quinone oxidoreductase subunit B: DW66_3963; NADH-quinone oxidoreductase subunit E: DW66_3965; NADH-quinone oxidoreductase subunit F: DW66_3966; NADH-quinone oxidoreductase subunit G: DW66_3967; NADH-quinone oxidoreductase subunit H: DW66_3968; NADH-quinone oxidoreductase subunit I: DW66_3969; NADH-quinone oxidoreductase subunit J: DW66_3970; NADH-quinone oxidoreductase subunit K: DW66_3971; NADH-quinone oxidoreductase subunit L: DW66_3972; NADH-quinone oxidoreductase subunit M: DW66_3973; NADH-quinone oxidoreductase subunit N: DW66_3974; NADH-quinone oxidoreductase subunit C/D: DW66_3964.
- D-Ribose 5-phosphate <=> 5-Phospho-alpha-D-ribose 1-diphosphate. ATP + D-Ribose 5-phosphate <=> AMP + 5-Phospho-alpha-D-ribose 1-diphosphate (R01049, EC 2.7.6.1). Catalysed by ribose-phosphate pyrophosphokinase: DW66_0741, DW66_2614.
- Thiosulfate <=> Sulfate. Thiosulfate + 5 H2O + 8 Ferricytochrome c <=> 2 Sulfate + 8 Ferrocytochrome c + 10 H+ (R10151). Catalysed by sulfur-oxidizing protein SoxY: DW66_2481.
- Salicylate <=> 2,5-Dihydroxybenzoate. Salicylate + NADH + Oxygen + H+ <=> 2,5-Dihydroxybenzoate + NAD+ + H2O (R07709, EC 1.14.13.172). Catalysed by naphthalene 1,2-dioxygenase ferredoxin component: DW66_2865.
- Salicylate <=> 2,5-Dihydroxybenzoate. Salicylate + NADPH + Oxygen + H+ <=> 2,5-Dihydroxybenzoate + NADP+ + H2O (R07710, EC 1.14.13.172). Catalysed by naphthalene 1,2-dioxygenase ferredoxin component: DW66_2865.
- 2-Oxoadipate <=> Glutaryl-CoA. 2-Oxoadipate + CoA + NAD+ <=> Glutaryl-CoA + CO2 + NADH + H+ (R01933, EC 1.2.1.-). Catalysed by dihydrolipoyl dehydrogenase: DW66_4031, DW66_4241, DW66_5788; 2-oxoglutarate dehydrogenase E2 component (dihydrolipoamide succinyltransferase): DW66_4032.
- 3-Dehydroshikimate <=> 3,4-Dihydroxybenzoate. 3-Dehydroshikimate <=> 3,4-Dihydroxybenzoate + H2O (R01627, EC 4.2.1.118). Catalysed by 3-dehydroshikimate dehydratase: DW66_2359.
- Malonyl-[acyl-carrier protein] + Hexadecanoyl-[acp] <=> 3-Oxostearoyl-[acp]. Hexadecanoyl-[acp] + Malonyl-[acyl-carrier protein] <=> 3-Oxostearoyl-[acp] + Acyl-carrier protein + CO2 (R07762, EC 2.3.1.179, 2.3.1.41). Catalysed by 3-oxoacyl-[acyl-carrier-protein] synthase I: DW66_4019; 3-oxoacyl-[acyl-carrier-protein] synthase II: DW66_1836.
- 3-Oxostearoyl-[acp] <=> (3R)-3-Hydroxyoctadecanoyl-[acyl-carrier protein]. 3-Oxostearoyl-[acp] + NADPH + H+ <=> (3R)-3-Hydroxyoctadecanoyl-[acyl-carrier protein] + NADP+ (R07763, EC 1.1.1.100). Catalysed by 3-oxoacyl-[acyl-carrier protein] reductase: DW66_0598, DW66_1777, DW66_1834, DW66_2332.
- (3R)-3-Hydroxyoctadecanoyl-[acyl-carrier protein] <=> (2E)-Octadecenoyl-[acp]. (3R)-3-Hydroxyoctadecanoyl-[acyl-carrier protein] <=> (2E)-Octadecenoyl-[acp] + H2O (R07764, EC 2.3.1.-, 4.2.1.-). Catalysed by 3-hydroxyacyl-[acyl-carrier-protein] dehydratase: DW66_1147, DW66_1481.
- Retinol <=> Retinal. Retinol + NAD+ <=> Retinal + NADH + H+ (R02124, EC 1.1.1.1). Catalysed by S-(hydroxymethyl)glutathione dehydrogenase / alcohol dehydrogenase: DW66_1161, DW66_1495; alcohol dehydrogenase, propanol-preferring: DW66_3750.
- Links beta-Carotene and Zeaxanthin. beta-Carotene + 4 Reduced ferredoxin + 2 H+ + 2 Oxygen <=> Zeaxanthin + 4 Oxidized ferredoxin + 2 H2O (R09747, EC 1.14.15.24). Catalysed by beta-carotene 3-hydroxylase: DW66_2991.
- CoA <=> Acyl-carrier protein. CoA + Apo-[acyl-carrier protein] <=> Adenosine 3',5'-bisphosphate + Acyl-carrier protein (R01625, EC 2.7.8.7). Catalysed by enterobactin synthetase component D / holo-[acyl-carrier protein] synthase: DW66_3516, DW66_4471.
- Acyl-carrier protein <=> Pantetheine 4'-phosphate. Acyl-carrier protein + H2O <=> Pantetheine 4'-phosphate + Apo-[acyl-carrier protein] (R01623, EC 3.1.4.14). Catalysed by acyl carrier protein phosphodiesterase: DW66_4696.
- Pantetheine 4'-phosphate <=> Dephospho-CoA. Dephospho-CoA + H2O <=> Pantetheine 4'-phosphate + AMP (R03036, EC 3.6.1.9). Catalysed by nucleoside triphosphate diphosphatase: DW66_1231, DW66_1593.
- Acetoacetyl-CoA <=> Acetoacetate. Succinyl-CoA + Acetoacetate <=> Succinate + Acetoacetyl-CoA (R00410, EC 2.8.3.5). Catalysed by 3-oxoacid CoA-transferase subunit A: DW66_3065; 3-oxoacid CoA-transferase subunit B: DW66_3064.
- Acetoacetyl-CoA <=> Acetoacetate. ATP + Acetoacetate + CoA <=> AMP + Diphosphate + Acetoacetyl-CoA (R01357, EC 6.2.1.16). Catalysed by acetoacetyl-CoA synthetase: DW66_2885.
- Acetoacetyl-CoA <=> (S)-3-Hydroxybutanoyl-CoA. (S)-3-Hydroxybutanoyl-CoA + NADP+ <=> Acetoacetyl-CoA + NADPH + H+ (R01976, EC 1.1.1.157). Catalysed by 3-hydroxybutyryl-CoA dehydrogenase: DW66_2947, DW66_3497.
- (S)-3-Hydroxybutanoyl-CoA <=> (R)-3-Hydroxybutanoyl-CoA (R03276, EC 5.1.2.3). Catalysed by 3-hydroxyacyl-CoA dehydrogenase / enoyl-CoA hydratase / 3-hydroxybutyryl-CoA epimerase / enoyl-CoA isomerase: DW66_1992.
- (R)-3-Hydroxybutanoyl-CoA <=> Poly-beta-hydroxybutyrate. n (R)-3-Hydroxybutanoyl-CoA <=> Poly-beta-hydroxybutyrate + n CoA (R04254, EC 2.3.1.304). Catalysed by poly[(R)-3-hydroxyalkanoate] polymerase subunit PhaC: DW66_5238, DW66_5240.
- Crotonoyl-CoA <=> Butanoyl-CoA. Butanoyl-CoA + NAD+ <=> Crotonoyl-CoA + NADH + H+ (R01171, EC 1.3.1.44). Catalysed by enoyl-[acyl-carrier protein] reductase / trans-2-enoyl-CoA reductase (NAD+): DW66_4854.
- 3-Oxopropanoate <=> beta-Alanine. L-Alanine + 3-Oxopropanoate <=> Pyruvate + beta-Alanine (R00907, EC 2.6.1.18). Catalysed by beta-alanine--pyruvate transaminase: DW66_0613, DW66_2665.
- 3-Oxopropanoate <=> beta-Alanine. beta-Alanine + 2-Oxoglutarate <=> 3-Oxopropanoate + L-Glutamate (R00908, EC 2.6.1.55). Catalysed by taurine---2-oxoglutarate transaminase: DW66_2667.
- Propanoyl-CoA <=> Propanoyl phosphate. Propanoyl-CoA + Orthophosphate <=> Propanoyl phosphate + CoA (R00921, EC 2.3.1.8). Catalysed by phosphate acetyltransferase: DW66_0792.
- Propanoyl-CoA <=> 2-Methylacetoacetyl-CoA. Propanoyl-CoA + Acetyl-CoA <=> CoA + 2-Methylacetoacetyl-CoA (R00927, EC 2.3.1.16). Catalysed by acetyl-CoA acyltransferase: DW66_1993.
- Propanoyl-CoA <=> Enzyme N6-(S-propyldihydrolipoyl)lysine. Propanoyl-CoA + Enzyme N6-(dihydrolipoyl)lysine <=> CoA + Enzyme N6-(S-propyldihydrolipoyl)lysine (R10998, EC 2.3.1.168). Catalysed by 2-oxoisovalerate dehydrogenase E2 component (dihydrolipoyl transacylase): DW66_4240.
- 2-Chloro-3-oxoadipate <=> 2,5-Dichloro-4-oxohex-2-enedioate. 2,5-Dichloro-4-oxohex-2-enedioate + 2 NADH + 2 H+ <=> 2-Chloro-3-oxoadipate + Hydrochloric acid + 2 NAD+ (R06848, EC 1.3.1.32). Catalysed by maleylacetate reductase: DW66_3577, DW66_3594.
- Fumarate <=> L-Aspartate. L-Aspartate <=> Fumarate + Ammonia (R00490, EC 4.3.1.1). Catalysed by aspartate ammonia-lyase: DW66_5758.
- L-Glutamate <=> L-Glutamine. L-Glutamine + H2O <=> L-Glutamate + Ammonia (R00256, EC 3.5.1.2, 3.5.1.38, 6.3.5.5). Catalysed by glutaminase: DW66_2298; carbamoyl-phosphate synthase large subunit: DW66_4961; carbamoyl-phosphate synthase small subunit: DW66_4962; glutamin-(asparagin-)ase: DW66_2273.
- 2-Oxoglutaramate <=> 2-Oxoglutarate. 2-Oxoglutaramate + H2O <=> 2-Oxoglutarate + Ammonia (R00269, EC 3.5.1.3). Catalysed by omega-amidase: DW66_0888.
- L-Glutamate <=> D-Glutamate (R00260, EC 5.1.1.3). Catalysed by glutamate racemase: DW66_0755.
- 2-Oxoglutarate <=> L-Glutamate. 2 L-Glutamate + NADP+ <=> L-Glutamine + 2-Oxoglutarate + NADPH + H+ (R00114, EC 1.4.1.13). Catalysed by glutamate synthase (NADPH) large chain: DW66_5313; glutamate synthase (NADPH) small chain: DW66_5312.
- L-Glutamate <=> (S)-1-Pyrroline-5-carboxylate. (S)-1-Pyrroline-5-carboxylate + NAD+ + 2 H2O <=> L-Glutamate + NADH + H+ (R00707, EC 1.2.1.88). Catalysed by RHH-type transcriptional regulator, proline utilization regulon repressor / proline dehydrogenase / delta 1-pyrroline-5-carboxylate dehydrogenase: DW66_5178.
- 2-Oxoglutarate <=> L-Glutamate. L-Glutamate + NAD+ + H2O <=> 2-Oxoglutarate + Ammonia + NADH + H+ (R00243, EC 1.4.1.2). Catalysed by glutamate dehydrogenase: DW66_1934.
- Glyoxylate <=> 2-Hydroxy-3-oxopropanoate. 2 Glyoxylate <=> 2-Hydroxy-3-oxopropanoate + CO2 (R00013, EC 4.1.1.47). Catalysed by tartronate-semialdehyde synthase: DW66_4129.
- Glyoxylate <=> Glycolate. Glycolate + NADP+ <=> Glyoxylate + NADPH + H+ (R00465, EC 1.1.1.79). Catalysed by glyoxylate/hydroxypyruvate/2-ketogluconate reductase: DW66_4819.
- L-erythro-4-Hydroxyglutamate <=> L-1-Pyrroline-3-hydroxy-5-carboxylate. L-1-Pyrroline-3-hydroxy-5-carboxylate + NAD+ + 2 H2O <=> L-erythro-4-Hydroxyglutamate + NADH + H+ (R04444, EC 1.2.1.88). Catalysed by RHH-type transcriptional regulator, proline utilization regulon repressor / proline dehydrogenase / delta 1-pyrroline-5-carboxylate dehydrogenase: DW66_5178.
- L-erythro-4-Hydroxyglutamate <=> L-1-Pyrroline-3-hydroxy-5-carboxylate. L-1-Pyrroline-3-hydroxy-5-carboxylate + NADP+ + 2 H2O <=> L-erythro-4-Hydroxyglutamate + NADPH + H+ (R04445, EC 1.2.1.88). Catalysed by RHH-type transcriptional regulator, proline utilization regulon repressor / proline dehydrogenase / delta 1-pyrroline-5-carboxylate dehydrogenase: DW66_5178.
- L-erythro-4-Hydroxyglutamate <=> L-4-Hydroxyglutamate semialdehyde. L-erythro-4-Hydroxyglutamate + NADH + H+ <=> L-4-Hydroxyglutamate semialdehyde + NAD+ + H2O (R05051, EC 1.2.1.88). Catalysed by RHH-type transcriptional regulator, proline utilization regulon repressor / proline dehydrogenase / delta 1-pyrroline-5-carboxylate dehydrogenase: DW66_5178.
- Glyoxylate <=> Glycolate. Glycolate + Acceptor <=> Glyoxylate + Reduced acceptor (R00476, EC 1.1.99.14). Catalysed by glycolate dehydrogenase FAD-linked subunit: DW66_3484; glycolate dehydrogenase FAD-binding subunit: DW66_3485; glycolate dehydrogenase iron-sulfur subunit: DW66_3486.
- Pyridoxine <=> Pyridoxine phosphate. ATP + Pyridoxine <=> ADP + Pyridoxine phosphate (R01909, EC 2.7.1.35). Catalysed by pyridoxine kinase: DW66_5779.
- Hydroxypyruvate <=> 2-Hydroxy-3-oxopropanoate (R01394, EC 5.3.1.22). Catalysed by hydroxypyruvate isomerase: DW66_4130.
- Glycine <=> L-Threonine. L-Threonine <=> Glycine + Acetaldehyde (R00751, EC 4.1.2.48). Catalysed by threonine aldolase: DW66_0325.
- Ammonia <=> Carbamoyl phosphate. ATP + Ammonia + HCO3- <=> ADP + Carbamoyl phosphate + H2O (R00150, EC 2.7.2.2). Catalysed by carbamate kinase: DW66_0987, DW66_1312.
- Oxaloacetate <=> Pyruvate. Oxaloacetate <=> Pyruvate + CO2 (R00217, EC 4.1.1.112). Catalysed by oxaloacetate decarboxylase: DW66_4652.
- Pyruvate <=> (S)-Lactate. (S)-Lactate + 2 Ferricytochrome c <=> Pyruvate + 2 Ferrocytochrome c + 2 H+ (R00196, EC 1.1.2.3). Catalysed by L-lactate dehydrogenase (cytochrome): DW66_4974.
- Acetate <=> Acetyl-CoA. ATP + Acetate + CoA <=> ADP + Acetyl-CoA + Orthophosphate (R00229, EC 6.2.1.13). Catalysed by acetate---CoA ligase (ADP-forming): DW66_3463.
- Acetate <=> Acetyl adenylate. ATP + Acetate <=> Diphosphate + Acetyl adenylate (R00316, EC 6.2.1.1). Catalysed by acetyl-CoA synthetase: DW66_2073, DW66_4268, DW66_4939.
- Acetyl adenylate <=> Acetyl-CoA. Acetyl adenylate + CoA <=> AMP + Acetyl-CoA (R00236, EC 6.2.1.1). Catalysed by acetyl-CoA synthetase: DW66_2073, DW66_4268, DW66_4939.
- Acetaldehyde <=> Acetate. Acetaldehyde + NAD+ + H2O <=> Acetate + NADH + H+ (R00710, EC 1.2.1.3). Catalysed by aldehyde dehydrogenase (NAD+): DW66_3459, DW66_3578, DW66_3595.
- Acetaldehyde <=> Acetate. Acetaldehyde + NADP+ + H2O <=> Acetate + NADPH + H+ (R00711, EC 1.2.1.-). Catalysed by aldehyde dehydrogenase: DW66_0555, DW66_2484.
- Acetaldehyde <=> Phosphonoacetaldehyde. Phosphonoacetaldehyde + H2O <=> Acetaldehyde + Orthophosphate (R00747, EC 3.11.1.1). Catalysed by phosphonoacetaldehyde hydrolase: DW66_2067.
- D-Ribose 1,5-bisphosphate <=> 5-Phospho-alpha-D-ribose 1-diphosphate. D-Ribose 1,5-bisphosphate + ATP <=> 5-Phospho-alpha-D-ribose 1-diphosphate + ADP (R06836, EC 2.7.4.23). Catalysed by ribose 1,5-bisphosphokinase: DW66_4246.
- Pyruvate <=> Acetyl-CoA. Pyruvate + CoA + NAD+ <=> Acetyl-CoA + CO2 + NADH + H+ (R00209, EC 1.2.1.104). Catalysed by pyruvate dehydrogenase E1 component: DW66_0346; dihydrolipoyl dehydrogenase: DW66_4031, DW66_4241, DW66_5788; pyruvate dehydrogenase E2 component (dihydrolipoyllysine-residue acetyltransferase): DW66_0345, DW66_0568.
- Pyruvate <=> (R)-Lactate. (R)-Lactate + Acceptor <=> Pyruvate + Reduced acceptor (R00297, EC 1.1.99.6). Catalysed by D-lactate dehydrogenase: DW66_4975.
- Pyruvate <=> (R)-Lactate. (R)-Lactate + NAD+ <=> Pyruvate + NADH + H+ (R00704, EC 1.1.1.28). Catalysed by D-lactate dehydrogenase: DW66_1224, DW66_1586.
- Pyruvate <=> L-Cysteine. L-Cysteine + H2O <=> Hydrogen sulfide + Pyruvate + Ammonia (R00782, EC 4.4.1.1). Catalysed by cystathionine gamma-lyase: DW66_4393.
- L-Cystine <=> Thiocysteine. L-Cystine + H2O <=> Pyruvate + Ammonia + Thiocysteine (R02408, EC 4.4.1.1). Catalysed by cystathionine gamma-lyase: DW66_4393.
- D-Alanine <=> D-Alanyl-D-alanine. ATP + 2 D-Alanine <=> ADP + Orthophosphate + D-Alanyl-D-alanine (R01150, EC 6.3.2.4). Catalysed by D-alanine-D-alanine ligase: DW66_4744.
- Pyruvate <=> Mercaptopyruvate. Mercaptopyruvate + Thioredoxin <=> Hydrogen sulfide + Pyruvate + Thioredoxin disulfide (R03105, EC 2.8.1.2). Catalysed by thiosulfate/3-mercaptopyruvate sulfurtransferase: DW66_5141, DW66_5356.
- L-Cysteine <=> D-Cysteine (R00903, EC 5.1.1.10). Catalysed by amino-acid racemase: DW66_3461.
- Pyruvate <=> Acetate. Pyruvate + Ubiquinone + H2O <=> Acetate + Ubiquinol + CO2 (R03145, EC 1.2.5.1). Catalysed by pyruvate dehydrogenase (quinone): DW66_2914.
- L-Cysteine + [Enzyme]-cysteine <=> [Enzyme]-S-sulfanylcysteine. [Enzyme]-cysteine + L-Cysteine <=> [Enzyme]-S-sulfanylcysteine + L-Alanine (R07460, EC 2.8.1.7). Catalysed by cysteine desulfurase: DW66_0871, DW66_3710.
- Taurine <=> Sulfoacetaldehyde. Taurine + 2-Oxoglutarate <=> Sulfoacetaldehyde + L-Glutamate (R01684, EC 2.6.1.55). Catalysed by taurine---2-oxoglutarate transaminase: DW66_2667.
- Phosphoenolpyruvate <=> Pyruvate. Nucleoside triphosphate + Pyruvate <=> NDP + Phosphoenolpyruvate (R02320, EC 2.7.1.40). Catalysed by pyruvate kinase: DW66_4133, DW66_4681.
- Oxaloacetate <=> L-Aspartate. L-Aspartate + H2O + Oxygen <=> Oxaloacetate + Ammonia + Hydrogen peroxide (R00357, EC 1.4.3.16). Catalysed by L-aspartate oxidase: DW66_4614.
- Glyoxylate <=> Glycolate. Glycolate + NAD+ <=> Glyoxylate + NADH + H+ (R00717, EC 1.1.1.29). Catalysed by glycerate dehydrogenase: DW66_0781.
- 2-Oxoglutarate <=> Succinyl-CoA. 2-Oxoglutarate + CoA + NAD+ <=> Succinyl-CoA + CO2 + NADH + H+ (R08549, EC 1.2.1.105). Catalysed by 2-oxoglutarate dehydrogenase E1 component: DW66_4033; dihydrolipoyl dehydrogenase: DW66_4031, DW66_4241, DW66_5788; 2-oxoglutarate dehydrogenase E2 component (dihydrolipoamide succinyltransferase): DW66_4032.
- D-Glutamate <=> D-Glutamine. D-Glutamine + H2O <=> D-Glutamate + Ammonia (R01579, EC 3.5.1.2, 3.5.1.38). Catalysed by glutaminase: DW66_2298; glutamin-(asparagin-)ase: DW66_2273.
- L-Glutamine <=> D-Glutamine (R00579, EC 5.1.1.10). Catalysed by amino-acid racemase: DW66_3461.
- 2-Methylpropanoyl-CoA <=> 2-Methylprop-2-enoyl-CoA. 2-Methylpropanoyl-CoA + Acceptor <=> 2-Methylprop-2-enoyl-CoA + Reduced acceptor (R02661, EC 1.3.8.1, 1.3.8.7). Catalysed by butyryl-CoA dehydrogenase: DW66_2076; acyl-CoA dehydrogenase: DW66_3464, DW66_3708.
- 2-Methylprop-2-enoyl-CoA <=> (S)-3-Hydroxyisobutyryl-CoA. 2-Methylprop-2-enoyl-CoA + H2O <=> (S)-3-Hydroxyisobutyryl-CoA (R04224, EC 4.2.1.17). Catalysed by enoyl-CoA hydratase: DW66_2077, DW66_2945; 3-hydroxyacyl-CoA dehydrogenase / enoyl-CoA hydratase / 3-hydroxybutyryl-CoA epimerase / enoyl-CoA isomerase: DW66_1992.
- (S)-3-Hydroxyisobutyrate <=> (S)-Methylmalonate semialdehyde. (S)-3-Hydroxyisobutyrate + NAD+ <=> (S)-Methylmalonate semialdehyde + NADH + H+ (R05066, EC 1.1.1.31). Catalysed by 3-hydroxyisobutyrate dehydrogenase: DW66_4899.
- (S)-Methylmalonate semialdehyde <=> Propanoyl-CoA. (S)-Methylmalonate semialdehyde + CoA + NAD+ <=> Propanoyl-CoA + CO2 + NADH + H+ (R00935, EC 1.2.1.27). Catalysed by malonate-semialdehyde dehydrogenase (acetylating) / methylmalonate-semialdehyde dehydrogenase: DW66_0614, DW66_2666, DW66_4900.
- (S)-Methylmalonate semialdehyde <=> Methylmalonate. (S)-Methylmalonate semialdehyde + NAD+ + H2O <=> Methylmalonate + NADH + H+ (R03869, EC 1.2.1.3). Catalysed by aldehyde dehydrogenase (NAD+): DW66_3459, DW66_3578, DW66_3595.
- (S)-Methylmalonate semialdehyde <=> L-3-Aminoisobutanoate. L-Alanine + (S)-Methylmalonate semialdehyde <=> Pyruvate + L-3-Aminoisobutanoate (R04187, EC 2.6.1.18). Catalysed by beta-alanine--pyruvate transaminase: DW66_0613, DW66_2665.
- 2-Methylpropanoyl-CoA <=> [Dihydrolipoyllysine-residue (2-methylpropanoyl)transferase] S-(2-methylpropanoyl)dihydrolipoyllysine. 2-Methylpropanoyl-CoA + Enzyme N6-(dihydrolipoyl)lysine <=> CoA + [Dihydrolipoyllysine-residue (2-methylpropanoyl)transferase] S-(2-methylpropanoyl)dihydrolipoyllysine (R02662, EC 2.3.1.168). Catalysed by 2-oxoisovalerate dehydrogenase E2 component (dihydrolipoyl transacylase): DW66_4240.
- D-Phenylalanine <=> Phenylpyruvate. D-Phenylalanine + H2O + Quinone <=> Phenylpyruvate + Ammonia + Hydroquinone (R01374, EC 1.4.5.1). Catalysed by D-amino-acid dehydrogenase: DW66_0859, DW66_1189, DW66_5692.
- Phenylpyruvate <=> 2-Hydroxyphenylacetate. Phenylpyruvate + Oxygen <=> 2-Hydroxyphenylacetate + CO2 (R01372, EC 1.13.11.27). Catalysed by 4-hydroxyphenylpyruvate dioxygenase: DW66_3169.
- 2-Phenylacetamide <=> Phenylacetic acid. 2-Phenylacetamide + H2O <=> Phenylacetic acid + Ammonia (R02540, EC 3.5.1.4). Catalysed by amidase: DW66_3077, DW66_3249.
- Phenylacetic acid <=> Phenylacetaldehyde. Phenylacetaldehyde + NAD+ + H2O <=> Phenylacetic acid + NADH + H+ (R02536, EC 1.2.1.39). Catalysed by phenylacetaldehyde dehydrogenase: DW66_2643, DW66_3203.
- Benzene-1,2,4-triol <=> 2-Maleylacetate. Benzene-1,2,4-triol + Oxygen <=> 2-Maleylacetate (R03891, EC 1.13.11.37). Catalysed by hydroxyquinol 1,2-dioxygenase: DW66_3576, DW66_3593.
- Benzene-1,2,4-triol <=> 3-Hydroxy-cis,cis-muconate. Benzene-1,2,4-triol + Oxygen <=> 3-Hydroxy-cis,cis-muconate (R04061, EC 1.13.11.37). Catalysed by hydroxyquinol 1,2-dioxygenase: DW66_3576, DW66_3593.
- L-Phenylalanine <=> 2-Phenylacetamide. L-Phenylalanine + Oxygen <=> 2-Phenylacetamide + CO2 (R00698, EC 1.11.1.21). Catalysed by catalase-peroxidase: DW66_3441.
- L-Phenylalanine <=> Phenethylamine. L-Phenylalanine <=> Phenethylamine + CO2 (R00699, EC 4.1.1.28). Catalysed by aromatic-L-amino-acid/L-tryptophan decarboxylase: DW66_2355.
- L-Phenylalanine <=> L-Tyrosine. Tetrahydrobiopterin + L-Phenylalanine + Oxygen <=> Dihydrobiopterin + L-Tyrosine + H2O (R01795, EC 1.14.16.1). Catalysed by phenylalanine-4-hydroxylase: DW66_4271.
- 4-Hydroxyphenylacetaldehyde <=> 4-Hydroxyphenylacetate. 4-Hydroxyphenylacetaldehyde + NAD+ + H2O <=> 4-Hydroxyphenylacetate + NADH + H+ (R02695, EC 1.2.1.39). Catalysed by phenylacetaldehyde dehydrogenase: DW66_2643, DW66_3203.
- Mandelonitrile <=> Prunasin. Prunasin + H2O <=> Mandelonitrile + D-Glucose (R02558, EC 3.2.1.21). Catalysed by beta-glucosidase: DW66_4636.
- Prunasin <=> Amygdalin. Prunasin + D-Glucose <=> Amygdalin + H2O (R02985, EC 3.2.1.21). Catalysed by beta-glucosidase: DW66_4636.
- Quercetin <=> Isoquercitrin. Isoquercitrin + H2O <=> Quercetin + beta-D-Glucose (R13065, EC 3.2.1.21). Catalysed by beta-glucosidase: DW66_4636.
- 4-Coumaryl alcohol <=> p-Hydroxyphenyl lignin (R04007, EC 1.11.1.21). Catalysed by catalase-peroxidase: DW66_3441.
- Coniferyl alcohol <=> Guaiacyl lignin (R02596, EC 1.11.1.21). Catalysed by catalase-peroxidase: DW66_3441.
- Sinapyl alcohol <=> Syringyl lignin (R03919, EC 1.11.1.21). Catalysed by catalase-peroxidase: DW66_3441.
- Itaconate <=> Itaconyl-CoA. ATP + Itaconate + CoA <=> ADP + Orthophosphate + Itaconyl-CoA (R02404, EC 6.2.1.5). Catalysed by succinyl-CoA synthetase alpha subunit: DW66_4029; succinyl-CoA synthetase beta subunit: DW66_4030.
- GTP <=> GMP. GTP + H2O <=> GMP + Diphosphate (R00426, EC 3.6.1.9). Catalysed by nucleoside triphosphate diphosphatase: DW66_1231, DW66_1593.
- GTP <=> Guanosine 3'-diphosphate 5'-triphosphate. ATP + GTP <=> AMP + Guanosine 3'-diphosphate 5'-triphosphate (R00429, EC 2.7.6.5). Catalysed by GTP pyrophosphokinase: DW66_1230, DW66_1592; GTP diphosphokinase / guanosine-3',5'-bis(diphosphate) 3'-diphosphatase: DW66_5721.
- Guanosine 3'-diphosphate 5'-triphosphate <=> Guanosine 3',5'-bis(diphosphate). Guanosine 3'-diphosphate 5'-triphosphate + H2O <=> Guanosine 3',5'-bis(diphosphate) + Orthophosphate (R03409, EC 3.6.1.11, 3.6.1.40). Catalysed by exopolyphosphatase / guanosine-5'-triphosphate,3'-diphosphate pyrophosphatase: DW66_5465, DW66_5585.
- Guanosine 3',5'-bis(diphosphate) <=> GDP. Guanosine 3',5'-bis(diphosphate) + H2O <=> GDP + Diphosphate (R00336, EC 3.1.7.2). Catalysed by GTP diphosphokinase / guanosine-3',5'-bis(diphosphate) 3'-diphosphatase: DW66_5721.
- GDP <=> GTP. GTP + Pyruvate <=> GDP + Phosphoenolpyruvate (R00430, EC 2.7.1.40). Catalysed by pyruvate kinase: DW66_4133, DW66_4681.
- GTP <=> 3',5'-Cyclic GMP. GTP <=> 3',5'-Cyclic GMP + Diphosphate (R00434, EC 4.6.1.1). Catalysed by adenylate cyclase, class 1: DW66_5470, DW66_5590.
- Guanine <=> GMP. GMP + Diphosphate <=> Guanine + 5-Phospho-alpha-D-ribose 1-diphosphate (R01229, EC 2.4.2.22, 2.4.2.8). Catalysed by hypoxanthine phosphoribosyltransferase: DW66_0766; xanthine phosphoribosyltransferase: DW66_5687.
- Xanthine <=> Xanthosine 5'-phosphate. Xanthosine 5'-phosphate + Diphosphate <=> Xanthine + 5-Phospho-alpha-D-ribose 1-diphosphate (R02142, EC 2.4.2.22, 2.4.2.8). Catalysed by hypoxanthine phosphoribosyltransferase: DW66_0766; xanthine phosphoribosyltransferase: DW66_5687.
- Xanthosine 5'-phosphate <=> Xanthosine. Xanthosine 5'-phosphate + H2O <=> Xanthosine + Orthophosphate (R02719, EC 3.1.3.5). Catalysed by 5'-nucleotidase: DW66_2319; 5'/3'-nucleotidase: DW66_1165, DW66_1499.
- Xanthosine <=> Xanthine. Xanthosine + Orthophosphate <=> Xanthine + alpha-D-Ribose 1-phosphate (R02297, EC 2.4.2.1). Catalysed by purine/pyrimidine-nucleoside phosphorylase: DW66_4079.
- dGTP <=> dGMP. dGTP + H2O <=> dGMP + Diphosphate (R01855, EC 3.6.1.-). Catalysed by XTP/dITP diphosphohydrolase: DW66_5337.
- dGTP <=> Deoxyguanosine. dGTP + H2O <=> Deoxyguanosine + Triphosphate (R01856, EC 3.1.5.1). Catalysed by dGTPase: DW66_1957.
- Deoxyguanosine <=> dGMP. dGMP + H2O <=> Deoxyguanosine + Orthophosphate (R01968, EC 3.1.3.5). Catalysed by 5'-nucleotidase: DW66_2319; 5'/3'-nucleotidase: DW66_1165, DW66_1499.
- Dihydrofolate <=> Folate. Dihydrofolate + NAD+ <=> Folate + NADH + H+ (R02235, EC 1.5.1.3). Catalysed by dihydrofolate reductase: DW66_5372.
- Folate <=> Tetrahydrofolate. Tetrahydrofolate + 2 NAD+ <=> Folate + 2 NADH + 2 H+ (R00937, EC 1.5.1.3). Catalysed by dihydrofolate reductase: DW66_5372.
- Tetrahydrofolate <=> 10-Formyltetrahydrofolate. 10-Formyltetrahydrofolate + H2O <=> Formate + Tetrahydrofolate (R00944, EC 3.5.1.10). Catalysed by formyltetrahydrofolate deformylase: DW66_0331, DW66_3690, DW66_4676.
- Folinic acid <=> 5,10-Methenyltetrahydrofolate. ATP + Folinic acid + H+ <=> ADP + Orthophosphate + 5,10-Methenyltetrahydrofolate (R02301, EC 6.3.3.2). Catalysed by 5-formyltetrahydrofolate cyclo-ligase: DW66_5452, DW66_5572.
